One subsystem of consensus_com (YunliEricHsieh/IMIC), a genome-scale metabolic model of an organism or community that the file does not name: 10026 reactions and 4836 genes (part 25 of 47).
The model file names no subsystems; reactions are grouped by the subsystem or pathway that their identifiers have in BiGG, VMH, KEGG or MetaCyc, so a group may be only a fragment of its pathway.

5114. MNXR135764_c11
   H+ [extracellular space] + MNXM731166 [cytosol_11] => Copper [extracellular space] + MNXM1 [cytosol_11]
   Genes: HRD57_04775

5115. MNXR135764_c9
   H+ [extracellular space] + MNXM731166 [cytosol_9] => Copper [extracellular space] + MNXM1 [cytosol_9]
   Genes: HLX52_00185 or HLX52_00315 or HLX52_06790 or HLX52_07170 or HLX52_12145 or HLX52_13680

5116. MNXR100951_e8
   H+ [extracellular space] + Potassium [extracellular space] => MNXM1 [cytosol_8] + MNXM95 [cytosol_8]
   Genes: HLX50_21705 or (HLX50_10025 and HLX50_21705)

5117. MNXR100657_c8
   Potassium [extracellular space] + H2O [cytosol_8] + MNXM3 [cytosol_8] => MNXM1 [cytosol_8] + MNXM9 [cytosol_8] + MNXM40333 [cytosol_8] + MNXM95 [cytosol_8]
   Genes: HLX50_00170

5118. MNXR100951_e9
   H+ [extracellular space] + Potassium [extracellular space] => MNXM1 [cytosol_9] + MNXM95 [cytosol_9]
   Genes: HLX52_04110 or HLX52_06075 or (HLX52_04110 and HLX52_07000) or (HLX52_04110 and HLX52_09240) or (HLX52_04110 and HLX52_07000 and HLX52_09240)

5119. MNXR101957_e9
   H+ [extracellular space] + Potassium [extracellular space] + MNXM731950 [cytosol_9] => Nickel [extracellular space] + MNXM1 [cytosol_9] + MNXM95 [cytosol_9]
   Genes: HLX52_00445 or (HLX52_00230 and HLX52_00440) or (HLX52_00325 and HLX52_01585) or (HLX52_00230 and HLX52_00440 and HLX52_00445) or (HLX52_00325 and HLX52_00445 and HLX52_01585)

5120. MNXR100951_e11
   H+ [extracellular space] + Potassium [extracellular space] => MNXM1 [cytosol_11] + MNXM95 [cytosol_11]
   Genes: HRD57_11590 or HRD57_05945 or (HRD57_11590 and HRD57_06860) or (HRD57_05945 and HRD57_06860)

5121. MNXR100950_c11_r
   MNXM95 [cytosol_11] => Potassium [extracellular space]
   Genes: HLV32_RS03000

5122. MNXR100950_c11
   Potassium [extracellular space] => MNXM95 [cytosol_11]
   Genes: HLV32_RS03000

5123. MNXR100950_c13
   MNXM95 [cytosol_13] => Potassium [extracellular space]
   Genes: HLV39_RS13430 and HLV39_RS07665 and HLV39_RS01280 and HLV39_RS06935

5124. MNXR96495_c9
   H2O [cytosol_9] + MNXM3 [cytosol_9] + MNXM733186 [cytosol_9] => Cadmium [extracellular space] + MNXM1 [cytosol_9] + MNXM9 [cytosol_9] + MNXM40333 [cytosol_9]
   Genes: HLX52_00290 or HLX52_00495 or HLX52_00705

5125. MNXR96495_c8
   H2O [cytosol_8] + MNXM3 [cytosol_8] + MNXM733186 [cytosol_8] => Cadmium [extracellular space] + MNXM1 [cytosol_8] + MNXM9 [cytosol_8] + MNXM40333 [cytosol_8]
   Genes: HLX50_00170 or HLX50_07305

5126. MNXR96495_c13
   MNXM3 [cytosol_13] + H2O [cytosol_13] + MNXM733186 [cytosol_13] => Cadmium [extracellular space] + MNXM1 [cytosol_13] + MNXM40333 [cytosol_13] + MNXM9 [cytosol_13]
   Genes: HLV40_RS09455

5127. MNXR96819_c9
   H2O [cytosol_9] + MNXM3 [cytosol_9] + MNXM90960 [cytosol_9] => Co2+ [extracellular space] + MNXM1 [cytosol_9] + MNXM9 [cytosol_9] + MNXM40333 [cytosol_9]
   Genes: HLX52_00290 or HLX52_00495 or HLX52_08570

5128. MNXR96821_c9
   MNXM90960 [cytosol_9] => Co2+ [extracellular space]
   Genes: HLX52_05295

5129. MNXR96819_c13
   MNXM3 [cytosol_13] + H2O [cytosol_13] + MNXM90960 [cytosol_13] => Co2+ [extracellular space] + MNXM1 [cytosol_13] + MNXM40333 [cytosol_13] + MNXM9 [cytosol_13]
   Genes: HLV40_RS03910 or HLV40_RS09455

5130. MNXR96905_e11
   L-Carnitine [extracellular space] + H2O [cytosol_11] + MNXM3 [cytosol_11] => MNXM1 [cytosol_11] + MNXM40333 [cytosol_11] + MNXM9 [cytosol_11] + MNXM1105737 [cytosol_11]
   Genes: (HRD57_11410 and HRD57_11425 and HRD57_11420) or (HRD57_11410 and HRD57_11415 and HRD57_11425 and HRD57_11420)

5131. MNXR96912_e11
   Chromate [extracellular space] + H2O [cytosol_11] + MNXM3 [cytosol_11] => MNXM1 [cytosol_11] + MNXM40333 [cytosol_11] + MNXM9 [cytosol_11] + MNXM736620 [cytosol_11]

5132. MNXR153274_e11
   H+ [extracellular space] + MNXM736620 [cytosol_11] => Chromate [extracellular space] + MNXM1 [cytosol_11]
   Genes: HRD57_07920

5133. Chromate transport via ABC system (periplasm)
   ATP [cytosol_14] + H2O [cytosol_14] + Chromate [extracellular space] => H+ [cytosol_14] + ADP [cytosol_14] + Chromate [cytosol_14] + Phosphate [cytosol_14]
   Genes: HLV39_RS12495

5134. Chromate transport out via proton antiport
   Chromate [cytosol_14] + H+ [extracellular space] => H+ [cytosol_14] + Chromate [extracellular space]

5135. MNXR96912_e3
   Chromate [extracellular space] + H2O [cytosol_3] + MNXM3 [cytosol_3] => MNXM1 [cytosol_3] + MNXM9 [cytosol_3] + MNXM40333 [cytosol_3] + MNXM736620 [cytosol_3]
   Genes: HLX45_00095

5136. MNXR153274_e3
   H+ [extracellular space] + MNXM736620 [cytosol_3] => Chromate [extracellular space] + MNXM1 [cytosol_3]
   Genes: HLX45_11985

5137. MNXR96912_e7
   Chromate [extracellular space] + H2O [cytosol_7] + MNXM3 [cytosol_7] => MNXM1 [cytosol_7] + MNXM9 [cytosol_7] + MNXM40333 [cytosol_7] + MNXM736620 [cytosol_7]
   Genes: HLX49_RS03320

5138. MNXR153274_e7
   H+ [extracellular space] + MNXM736620 [cytosol_7] => Chromate [extracellular space] + MNXM1 [cytosol_7]
   Genes: HLX49_RS00530

5139. MNXR96912_e4
   Chromate [extracellular space] + H2O [cytosol_4] + MNXM3 [cytosol_4] => MNXM1 [cytosol_4] + MNXM9 [cytosol_4] + MNXM40333 [cytosol_4] + MNXM736620 [cytosol_4]
   Genes: HLX46_RS07260

5140. MNXR153274_e4
   H+ [extracellular space] + MNXM736620 [cytosol_4] => Chromate [extracellular space] + MNXM1 [cytosol_4]

5141. MNXR96912_e6
   Chromate [extracellular space] + MNXM3 [cytosol_6] + H2O [cytosol_6] => MNXM1 [cytosol_6] + MNXM40333 [cytosol_6] + MNXM9 [cytosol_6] + MNXM736620 [cytosol_6]
   Genes: HLX48_RS05830

5142. MNXR153274_e6
   H+ [extracellular space] + MNXM736620 [cytosol_6] => Chromate [extracellular space] + MNXM1 [cytosol_6]

5143. MNXR96912_e2
   Chromate [extracellular space] + H2O [cytosol_2] + MNXM3 [cytosol_2] => MNXM1 [cytosol_2] + MNXM40333 [cytosol_2] + MNXM9 [cytosol_2] + MNXM736620 [cytosol_2]
   Genes: (HLX44_RS03155 and HLX44_RS03160 and HLX44_RS13990) or (HLX44_RS03150 and HLX44_RS03155 and HLX44_RS03165 and HLX44_RS03160) or (HLX44_RS03155 and HLX44_RS03165 and HLX44_RS03160 and HLX44_RS13990)

5144. MNXR153274_e2
   H+ [extracellular space] + MNXM736620 [cytosol_2] => Chromate [extracellular space] + MNXM1 [cytosol_2]
   Genes: HLX44_RS15720 or HLX44_RS15725

5145. MNXR96912_e5
   Chromate [extracellular space] + H2O [cytosol_5] + MNXM3 [cytosol_5] => MNXM1 [cytosol_5] + MNXM9 [cytosol_5] + MNXM40333 [cytosol_5] + MNXM736620 [cytosol_5]
   Genes: HLX47_RS10955

5146. MNXR153274_e5
   H+ [extracellular space] + MNXM736620 [cytosol_5] => Chromate [extracellular space] + MNXM1 [cytosol_5]
   Genes: HLX47_RS09235

5147. MNXR96912_e1
   Chromate [extracellular space] + H2O [cytosol_1] + MNXM3 [cytosol_1] => MNXM1 [cytosol_1] + MNXM40333 [cytosol_1] + MNXM9 [cytosol_1] + MNXM736620 [cytosol_1]
   Genes: HLX43_01425 or HLX43_01430

5148. MNXR153274_e1
   H+ [extracellular space] + MNXM736620 [cytosol_1] => Chromate [extracellular space] + MNXM1 [cytosol_1]
   Genes: HLX43_03085

5149. MNXR96912_e12
   Chromate [extracellular space] + H2O [cytosol_12] + MNXM3 [cytosol_12] => MNXM1 [cytosol_12] + MNXM40333 [cytosol_12] + MNXM9 [cytosol_12] + MNXM736620 [cytosol_12]
   Genes: HLV32_RS07040 and HLV32_RS10535

5150. MNXR153274_e12
   H+ [extracellular space] + MNXM736620 [cytosol_12] => Chromate [extracellular space] + MNXM1 [cytosol_12]
   Genes: HLV32_RS06335 or HLV32_RS11015

5151. MNXR96912_e10
   Chromate [extracellular space] + H2O [cytosol_10] + MNXM3 [cytosol_10] => MNXM1 [cytosol_10] + MNXM40333 [cytosol_10] + MNXM9 [cytosol_10] + MNXM736620 [cytosol_10]
   Genes: HLX51_02375

5152. MNXR153274_e10
   H+ [extracellular space] + MNXM736620 [cytosol_10] => Chromate [extracellular space] + MNXM1 [cytosol_10]
   Genes: HLX51_02835

5153. MNXR96912_e13
   Chromate [extracellular space] + MNXM3 [cytosol_13] + H2O [cytosol_13] => MNXM1 [cytosol_13] + MNXM40333 [cytosol_13] + MNXM9 [cytosol_13] + MNXM736620 [cytosol_13]
   Genes: HLV40_RS10545

5154. MNXR153274_e13
   H+ [extracellular space] + MNXM736620 [cytosol_13] => Chromate [extracellular space] + MNXM1 [cytosol_13]
   Genes: HLV40_RS01770 or HLV40_RS01775

5155. MNXR96912_e8
   Chromate [extracellular space] + H2O [cytosol_8] + MNXM3 [cytosol_8] => MNXM1 [cytosol_8] + MNXM9 [cytosol_8] + MNXM40333 [cytosol_8] + MNXM736620 [cytosol_8]
   Genes: HLX50_09945 or (HLX50_09555 and HLX50_09565)

5156. MNXR153274_e8
   H+ [extracellular space] + MNXM736620 [cytosol_8] => Chromate [extracellular space] + MNXM1 [cytosol_8]
   Genes: HLX50_23570

5157. MNXR96912_e9
   Chromate [extracellular space] + H2O [cytosol_9] + MNXM3 [cytosol_9] => MNXM1 [cytosol_9] + MNXM9 [cytosol_9] + MNXM40333 [cytosol_9] + MNXM736620 [cytosol_9]
   Genes: HLX52_04740

5158. MNXR153274_e9
   H+ [extracellular space] + MNXM736620 [cytosol_9] => Chromate [extracellular space] + MNXM1 [cytosol_9]

5159. MNXR151386_e11
   L-Cysteine [extracellular space] + H2O [cytosol_11] + MNXM3 [cytosol_11] => MNXM1 [cytosol_11] + MNXM40333 [cytosol_11] + MNXM9 [cytosol_11] + MNXM738068 [cytosol_11]
   Genes: HRD57_01655 or HRD57_01660 or HRD57_01745 or HRD57_05315 or (HRD57_08140 and HRD57_01665)

5160. MNXR97026_c11
   H2O [cytosol_11] + MNXM3 [cytosol_11] + MNXM738068 [cytosol_11] => L-Cysteine [extracellular space] + MNXM1 [cytosol_11] + MNXM40333 [cytosol_11] + MNXM9 [cytosol_11]
   Genes: HRD57_05315

5161. MNXR151242_c9
   H+ [extracellular space] + L-Cysteine [extracellular space] => MNXM1 [cytosol_9] + MNXM738068 [cytosol_9]
   Genes: HLX52_07170 or HLX52_09520

5162. MNXR97029_e9
   MNXM738068 [cytosol_9] => L-Cysteine [extracellular space]
   Genes: HLX52_04055 or HLX52_13305

5163. MNXR151242_e11
   H+ [extracellular space] + L-Cysteine [extracellular space] => MNXM1 [cytosol_11] + MNXM738068 [cytosol_11]
   Genes: HRD57_03585

5164. MNXR97026_c9
   H2O [cytosol_9] + MNXM3 [cytosol_9] + MNXM738068 [cytosol_9] => L-Cysteine [extracellular space] + MNXM1 [cytosol_9] + MNXM9 [cytosol_9] + MNXM40333 [cytosol_9]
   Genes: HLX52_09855

5165. MNXR97146_e11
   MNXM529 [extracellular space] + H2O [cytosol_11] + MNXM3 [cytosol_11] => MNXM1 [cytosol_11] + MNXM40333 [cytosol_11] + MNXM9 [cytosol_11] + MNXM529 [cytosol_11]
   Genes: HRD57_08145

5166. MNXR97467_e11
   Ala L asp L [extracellular space] + H2O [cytosol_11] + MNXM3 [cytosol_11] => MNXM1 [cytosol_11] + MNXM40333 [cytosol_11] + MNXM9 [cytosol_11] + MNXM40494 [cytosol_11]
   Genes: HRD57_01900

5167. MNXR97468_e11
   Gly glu L C7H11N2O5 [extracellular space] + H2O [cytosol_11] + MNXM3 [cytosol_11] => MNXM1 [cytosol_11] + MNXM40333 [cytosol_11] + MNXM9 [cytosol_11] + MNXM8667 [cytosol_11]
   Genes: HRD57_01900

5168. MNXR97470_e11
   Met L ala L C8H16N2O3S [extracellular space] + H2O [cytosol_11] + MNXM3 [cytosol_11] => MNXM1 [cytosol_11] + MNXM40333 [cytosol_11] + MNXM9 [cytosol_11] + MNXM8868 [cytosol_11]
   Genes: HRD57_01900

5169. MNXR152138_e11
   Gly asp L C6H9N2O5 [extracellular space] + H2O [cytosol_11] + MNXM3 [cytosol_11] => MNXM1 [cytosol_11] + MNXM40333 [cytosol_11] + MNXM9 [cytosol_11] + MNXM731368 [cytosol_11]
   Genes: HRD57_01900

5170. MNXR97472_e11
   Gly pro L C7H12N2O3 [extracellular space] + H2O [cytosol_11] + MNXM3 [cytosol_11] => MNXM1 [cytosol_11] + MNXM40333 [cytosol_11] + MNXM9 [cytosol_11] + MNXM8670 [cytosol_11]
   Genes: HRD57_01900

5171. MNXR96656_e11
   Cys Gly [extracellular space] + H2O [cytosol_11] + MNXM3 [cytosol_11] => MNXM1 [cytosol_11] + MNXM40333 [cytosol_11] + MNXM9 [cytosol_11] + MNXM683 [cytosol_11]
   Genes: HRD57_01900

5172. MNXR97474_e11
   Ala L glu L C8H13N2O5 [extracellular space] + H2O [cytosol_11] + MNXM3 [cytosol_11] => MNXM1 [cytosol_11] + MNXM40333 [cytosol_11] + MNXM9 [cytosol_11] + MNXM8263 [cytosol_11]
   Genes: HRD57_01900

5173. MNXR97479_e11
   Gly asn L C6H11N3O4 [extracellular space] + H2O [cytosol_11] + MNXM3 [cytosol_11] => MNXM1 [cytosol_11] + MNXM40333 [cytosol_11] + MNXM9 [cytosol_11] + MNXM8664 [cytosol_11]
   Genes: HRD57_01900

5174. MNXR155840_e11
   MNXM1104802 [extracellular space] + H2O [cytosol_11] + MNXM3 [cytosol_11] => MNXM1 [cytosol_11] + MNXM40333 [cytosol_11] + MNXM9 [cytosol_11] + MNXM1104802 [cytosol_11]

5175. MNXR153396_e11
   Deoxyribose [extracellular space] + H2O [cytosol_11] + MNXM3 [cytosol_11] => MNXM1 [cytosol_11] + MNXM40333 [cytosol_11] + MNXM9 [cytosol_11] + MNXM731178 [cytosol_11]
   Genes: HRD57_09640 or (HRD57_00800 and HRD57_10060 and HRD57_13090)

5176. MNXR191006_e11
   H+ [extracellular space] + Tetradecanoate (n-C14:0) [extracellular space] + MNXM3 [cytosol_11] + MNXM727276 [cytosol_11] => MNXM1 [cytosol_11] + MNXM11 [cytosol_11] + MNXM728294 [cytosol_11] + MNXM1104283 [cytosol_11]

5177. MNXR99149_e11
   H+ [extracellular space] + Tetradecenoate (n-C14:1) [extracellular space] + MNXM3 [cytosol_11] + MNXM727276 [cytosol_11] => MNXM1 [cytosol_11] + MNXM11 [cytosol_11] + MNXM728294 [cytosol_11] + MNXM2290 [cytosol_11]

5178. MNXR191010_e11
   H+ [extracellular space] + Hexadecanoate (n-C16:0) [extracellular space] + MNXM3 [cytosol_11] + MNXM727276 [cytosol_11] => MNXM1 [cytosol_11] + MNXM11 [cytosol_11] + MNXM728294 [cytosol_11] + MNXM1106160 [cytosol_11]

5179. MNXR191014_e11
   H+ [extracellular space] + Hexadecenoate (n-C16:1) [extracellular space] + MNXM3 [cytosol_11] + MNXM727276 [cytosol_11] => MNXM1 [cytosol_11] + MNXM11 [cytosol_11] + MNXM728294 [cytosol_11] + MNXM1106135 [cytosol_11]

5180. MNXR191426_e11
   Fe(III)dicitrate [extracellular space] + H2O [cytosol_11] + MNXM3 [cytosol_11] => MNXM1 [cytosol_11] + MNXM40333 [cytosol_11] + MNXM9 [cytosol_11] + MNXM1107801 [cytosol_11]
   Genes: HRD57_04210 and HRD57_04215

5181. MNXR99508_e11
   Fe(III)dicitrate [extracellular space] + H2O [cytosol_11] + MNXM3 [cytosol_11] => MNXM1 [cytosol_11] + MNXM40333 [cytosol_11] + MNXM9 [cytosol_11] + 2 MNXM1107753 [cytosol_11] + MNXM726712 [cytosol_11]
   Genes: HRD57_04210 and HRD57_04215

5182. MNXR99525_e11
   Iron (Fe3+) [extracellular space] + H2O [cytosol_11] + MNXM3 [cytosol_11] => MNXM1 [cytosol_11] + MNXM40333 [cytosol_11] + MNXM9 [cytosol_11] + MNXM726712 [cytosol_11]
   Genes: HRD57_01225 or HRD57_01745 or HRD57_04210 or HRD57_04215 or HRD57_09055 or HRD57_04220 or (HRD57_01745 and HRD57_04210) or (HRD57_01745 and HRD57_04220) or (HRD57_04210 and HRD57_04215) or (HRD57_04210 and HRD57_04220) or (HRD57_04215 and HRD57_04220) or (HRD57_01745 and HRD57_04210 and HRD57_04220) or (HRD57_04210 and HRD57_04215 and HRD57_04220)

5183. MNXR99542_e11
   H2O [cytosol_11] + MNXM3 [cytosol_11] + MNXM883 [cytosol_11] => Enterochelin [extracellular space] + MNXM1 [cytosol_11] + MNXM40333 [cytosol_11] + MNXM9 [cytosol_11]
   Genes: HRD57_01815

5184. MNXR97939_e2
   Enterochelin [extracellular space] + H2O [cytosol_2] => MNXM145882 [extracellular space]
   Genes: HLX44_RS15995

5185. MNXR99546_e11
   Fe-enterobactin [extracellular space] + H2O [cytosol_11] + MNXM3 [cytosol_11] => MNXM1 [cytosol_11] + MNXM40333 [cytosol_11] + MNXM9 [cytosol_11] + MNXM730707 [cytosol_11]
   Genes: HRD57_04215

5186. MNXR153695_e11
   Sn-Glycero-3-phosphoethanolamine [extracellular space] + H2O [cytosol_11] + MNXM3 [cytosol_11] => MNXM1 [cytosol_11] + MNXM40333 [cytosol_11] + MNXM9 [cytosol_11] + MNXM1106082 [cytosol_11]

5187. MNXR99885_e11
   Glycerophosphoglycerol [extracellular space] + H2O [cytosol_11] + MNXM3 [cytosol_11] => MNXM1 [cytosol_11] + MNXM40333 [cytosol_11] + MNXM9 [cytosol_11] + MNXM1106891 [cytosol_11]

5188. MNXR144942_e11
   D-Galactose [extracellular space] + H2O [cytosol_11] + MNXM3 [cytosol_11] => MNXM1 [cytosol_11] + MNXM40333 [cytosol_11] + MNXM9 [cytosol_11] + MNXM1108175 [cytosol_11]
   Genes: HRD57_00790 or HRD57_00795 or HRD57_12985

5189. MNXR100236_e11
   D-Glucose [extracellular space] + H2O [cytosol_11] + MNXM3 [cytosol_11] => MNXM1 [cytosol_11] + MNXM40333 [cytosol_11] + MNXM9 [cytosol_11] + MNXM1137670 [cytosol_11]
   Genes: HRD57_08485 or HRD57_04965

5190. MNXR100314_e11
   Glycine betaine [extracellular space] + H2O [cytosol_11] + MNXM3 [cytosol_11] => MNXM1 [cytosol_11] + MNXM40333 [cytosol_11] + MNXM9 [cytosol_11] + MNXM289 [cytosol_11]
   Genes: HRD57_01225 or HRD57_01920 or HRD57_09715 or (HRD57_01920 and HRD57_01915) or (HRD57_10585 and HRD57_10810) or (HRD57_11410 and HRD57_11425 and HRD57_11420)

5191. MNXR124046_e11
   H+ [extracellular space] + MNXM289 [cytosol_11] => Glycine betaine [extracellular space] + MNXM1 [cytosol_11]

5192. MNXR157848_e12
   Sodium [extracellular space] + Glycine betaine [extracellular space] => MNXM27 [cytosol_12] + MNXM289 [cytosol_12]
   Genes: HLV32_RS05755 or HLV32_RS06940

5193. MNXR124046_e12
   H+ [extracellular space] + MNXM289 [cytosol_12] => Glycine betaine [extracellular space] + MNXM1 [cytosol_12]
   Genes: HLV32_RS08580

5194. MNXR100315_c12
   H+ [extracellular space] + Glycine betaine [extracellular space] => MNXM1 [cytosol_12] + MNXM289 [cytosol_12]
   Genes: HLV32_RS08580

5195. MNXR100314_e10
   Glycine betaine [extracellular space] + H2O [cytosol_10] + MNXM3 [cytosol_10] => MNXM1 [cytosol_10] + MNXM40333 [cytosol_10] + MNXM9 [cytosol_10] + MNXM289 [cytosol_10]
   Genes: HLX51_12100 or HLX51_12735 or (HLX51_12725 and HLX51_12730 and HLX51_12735) or (HLX51_08630 and HLX51_08635 and HLX51_08640 and HLX51_08645)

5196. MNXR124046_e10
   H+ [extracellular space] + MNXM289 [cytosol_10] => Glycine betaine [extracellular space] + MNXM1 [cytosol_10]
   Genes: HLX51_04325

5197. MNXR100315_e10
   H+ [extracellular space] + Glycine betaine [extracellular space] => MNXM1 [cytosol_10] + MNXM289 [cytosol_10]
   Genes: HLX51_02355

5198. MNXR157848_e10
   Sodium [extracellular space] + Glycine betaine [extracellular space] => MNXM27 [cytosol_10] + MNXM289 [cytosol_10]
   Genes: HLX51_07415 or HLX51_10225

5199. MNXR100314_e13
   Glycine betaine [extracellular space] + MNXM3 [cytosol_13] + H2O [cytosol_13] => MNXM1 [cytosol_13] + MNXM40333 [cytosol_13] + MNXM9 [cytosol_13] + MNXM289 [cytosol_13]
   Genes: HLV40_RS06845 or HLV40_RS15580 or HLV40_RS16595 or (HLV40_RS06855 and HLV40_RS06850) or (HLV40_RS06855 and HLV40_RS06850 and HLV40_RS08665)

5200. MNXR124046_e13
   H+ [extracellular space] + MNXM289 [cytosol_13] => Glycine betaine [extracellular space] + MNXM1 [cytosol_13]
   Genes: HLV40_RS09835

5201. MNXR100315_e13
   H+ [extracellular space] + Glycine betaine [extracellular space] => MNXM1 [cytosol_13] + MNXM289 [cytosol_13]
   Genes: HLV40_RS06090

5202. MNXR157848_e13
   Sodium [extracellular space] + Glycine betaine [extracellular space] => MNXM27 [cytosol_13] + MNXM289 [cytosol_13]
   Genes: HLV40_RS02650

5203. MNXR100314_e8
   Glycine betaine [extracellular space] + H2O [cytosol_8] + MNXM3 [cytosol_8] => MNXM1 [cytosol_8] + MNXM9 [cytosol_8] + MNXM40333 [cytosol_8] + MNXM289 [cytosol_8]
   Genes: HLX50_15400 or HLX50_21335 or (HLX50_21330 and HLX50_21335)

5204. MNXR124046_e8
   H+ [extracellular space] + MNXM289 [cytosol_8] => Glycine betaine [extracellular space] + MNXM1 [cytosol_8]
   Genes: HLX50_11485

5205. MNXR100315_e8
   H+ [extracellular space] + Glycine betaine [extracellular space] => MNXM1 [cytosol_8] + MNXM289 [cytosol_8]
   Genes: HLX50_09765 or HLX50_10990

5206. MNXR157848_e8
   Sodium [extracellular space] + Glycine betaine [extracellular space] => MNXM27 [cytosol_8] + MNXM289 [cytosol_8]
   Genes: HLX50_02960

5207. MNXR100314_e9
   Glycine betaine [extracellular space] + H2O [cytosol_9] + MNXM3 [cytosol_9] => MNXM1 [cytosol_9] + MNXM9 [cytosol_9] + MNXM40333 [cytosol_9] + MNXM289 [cytosol_9]
   Genes: HLX52_04600 and HLX52_11165

5208. MNXR124046_e9
   H+ [extracellular space] + MNXM289 [cytosol_9] => Glycine betaine [extracellular space] + MNXM1 [cytosol_9]

5209. MNXR100315_e9
   H+ [extracellular space] + Glycine betaine [extracellular space] => MNXM1 [cytosol_9] + MNXM289 [cytosol_9]
   Genes: HLX52_09925

5210. MNXR157848_e9
   Sodium [extracellular space] + Glycine betaine [extracellular space] => MNXM27 [cytosol_9] + MNXM289 [cytosol_9]
   Genes: HLX52_12560

5211. MNXR157848_e11
   Sodium [extracellular space] + Glycine betaine [extracellular space] => MNXM27 [cytosol_11] + MNXM289 [cytosol_11]
   Genes: HRD57_05615

5212. MNXR157862_e11
   MNXM1093058 [extracellular space] + H2O [cytosol_11] + MNXM3 [cytosol_11] => MNXM40333 [cytosol_11] + MNXM9 [cytosol_11] + MNXM1093058 [cytosol_11]
   Genes: HRD57_01900

5213. MNXR157865_e11
   MNXM1093059 [extracellular space] + H2O [cytosol_11] + MNXM3 [cytosol_11] => MNXM1 [cytosol_11] + MNXM40333 [cytosol_11] + MNXM9 [cytosol_11] + MNXM1093059 [cytosol_11]
   Genes: HRD57_01900

5214. MNXR157867_e11
   MNXM1093069 [extracellular space] + H2O [cytosol_11] + MNXM3 [cytosol_11] => MNXM1 [cytosol_11] + MNXM40333 [cytosol_11] + MNXM9 [cytosol_11] + MNXM1093069 [cytosol_11]
   Genes: HRD57_01900

5215. MNXR157873_e11
   MNXM1093060 [extracellular space] + H2O [cytosol_11] + MNXM3 [cytosol_11] => MNXM40333 [cytosol_11] + MNXM9 [cytosol_11] + MNXM1093060 [cytosol_11]
   Genes: HRD57_01900

5216. MNXR157879_e11
   MNXM1093061 [extracellular space] + H2O [cytosol_11] + MNXM3 [cytosol_11] => MNXM1 [cytosol_11] + MNXM40333 [cytosol_11] + MNXM9 [cytosol_11] + MNXM1093061 [cytosol_11]
   Genes: HRD57_01900

5217. MNXR157883_e11
   MNXM1093062 [extracellular space] + H2O [cytosol_11] + MNXM3 [cytosol_11] => MNXM40333 [cytosol_11] + MNXM9 [cytosol_11] + MNXM1093062 [cytosol_11]
   Genes: HRD57_01900

5218. MNXR157889_e11
   MNXM1093063 [extracellular space] + H2O [cytosol_11] + MNXM3 [cytosol_11] => MNXM40333 [cytosol_11] + MNXM9 [cytosol_11] + MNXM1093063 [cytosol_11]
   Genes: HRD57_01900

5219. MNXR100448_e11
   Reduced glutathione [extracellular space] + H2O [cytosol_11] + MNXM3 [cytosol_11] => MNXM1 [cytosol_11] + MNXM40333 [cytosol_11] + MNXM9 [cytosol_11] + MNXM490899 [cytosol_11]
   Genes: HRD57_08140 or (HRD57_06075 and HRD57_08140)

5220. MNXR99612_c11
   H+ [extracellular space] + Folate [extracellular space] => MNXM1 [cytosol_11] + MNXM617 [cytosol_11]

5221. MNXR146607_c11
   H+ [extracellular space] + L-Tryptophan [extracellular space] => MNXM1 [cytosol_11] + MNXM741553 [cytosol_11]

5222. MNXR105003_c11
   H+ [extracellular space] + L-Tyrosine [extracellular space] => MNXM1 [cytosol_11] + MNXM76 [cytosol_11]

5223. MNXR146002_c11
   H+ [extracellular space] + L-Phenylalanine [extracellular space] => MNXM1 [cytosol_11] + MNXM741664 [cytosol_11]

5224. MNXR103340_c11
   H+ [extracellular space] + Putrescine [extracellular space] => MNXM1 [cytosol_11] + MNXM118 [cytosol_11]

5225. MNXR104352_c11
   H+ [extracellular space] + L-Serine [extracellular space] => MNXM1 [cytosol_11] + MNXM737787 [cytosol_11]

5226. MNXR100260_c11
   H+ [extracellular space] + L-Glutamine [extracellular space] => MNXM1 [cytosol_11] + MNXM37 [cytosol_11]

5227. MNXR100285_e11
   Sodium [extracellular space] + L-Glutamate [extracellular space] => MNXM741173 [cytosol_11] + MNXM27 [cytosol_11]
   Genes: HRD57_03585

5228. MNXR100300_c11
   H+ [extracellular space] + L-Glutamate [extracellular space] => MNXM1 [cytosol_11] + MNXM741173 [cytosol_11]

5229. MNXR151244_c11
   H+ [extracellular space] + L-Alanine [extracellular space] => MNXM1 [cytosol_11] + MNXM1105732 [cytosol_11]

5230. MNXR100368_c11
   H+ [extracellular space] + Glycine [extracellular space] => MNXM1 [cytosol_11] + MNXM29 [cytosol_11]

5231. MNXR146138_c11
   H+ [extracellular space] + L-Proline [extracellular space] => MNXM1 [cytosol_11] + MNXM114 [cytosol_11]

5232. MNXR96106_c11
   H+ [extracellular space] + L-Aspartate [extracellular space] => MNXM1 [cytosol_11] + MNXM1108206 [cytosol_11]

5233. MNXR101490_c11
   H+ [extracellular space] + L-Methionine [extracellular space] => MNXM1 [cytosol_11] + MNXM738804 [cytosol_11]

5234. MNXR151498_e11_r
   MNXM730135 [cytosol_11] => Thiamin [extracellular space]

5235. MNXR151498_e11
   Thiamin [extracellular space] => MNXM730135 [cytosol_11]

5236. MNXR138863_c11
   H+ [extracellular space] + Thiamin [extracellular space] => MNXM1 [cytosol_11] + MNXM730135 [cytosol_11]
   Genes: HLV32_RS06980

5237. CO transporter via diffusion
   H+ [cytosol_14] + CO-e0 [extracellular space] => CO-c0 [cytosol_14] + H+ [extracellular space]

5238. CO transporter via diffusion
   CO-c0 [cytosol_14] + H+ [extracellular space] => H+ [cytosol_14] + CO-e0 [extracellular space]

5239. export_MNXM26_11
   MNXM26 [cytosol_11] => Acetate [extracellular space]

5240. MNXR97149_e11
   H+ [extracellular space] + MNXM544 [cytosol_11] => D Arabinose [extracellular space] + MNXM1 [cytosol_11]
   Genes: HRD57_04125

5241. MNXR97148_c11
   H+ [extracellular space] + D Arabinose [extracellular space] => MNXM1 [cytosol_11] + MNXM544 [cytosol_11]
   Genes: HRD57_10035

5242. MNXR96746_c11
   3 H+ [extracellular space] + Citrate [extracellular space] => 3 MNXM1 [cytosol_11] + MNXM1107753 [cytosol_11]
   Genes: HRD57_00410 or HRD57_03000

5243. transport of citrate [extraorganism-cytosol](secondary symport)
   H+ [extracellular space] + Citrate [extracellular space] => MNXM1 [cytosol_11] + MNXM1107753 [cytosol_11]
   Genes: HRD57_00410 or HRD57_03000

5244. MNXR188928_c11
   Trehalose [extracellular space] + H2O [cytosol_11] + MNXM3 [cytosol_11] => MNXM1 [cytosol_11] + MNXM40333 [cytosol_11] + MNXM9 [cytosol_11] + MNXM1106022 [cytosol_11]
   Genes: HRD57_01645

5245. MNXR104619_e11
   Succinate [extracellular space] => MNXM25 [cytosol_11]

5246. MNXR104619_e11_r
   MNXM25 [cytosol_11] => Succinate [extracellular space]

5247. MNXR104622_c11
   2 H+ [extracellular space] + Succinate [extracellular space] => 2 MNXM1 [cytosol_11] + MNXM25 [cytosol_11]
   Genes: HRD57_00410

5248. export_MNXM25_11
   MNXM25 [cytosol_11] => Succinate [extracellular space]

5249. MNXR105277_c9
   H2O [cytosol_9] + MNXM3 [cytosol_9] + MNXM729215 [cytosol_9] => Zinc [extracellular space] + MNXM1 [cytosol_9] + MNXM9 [cytosol_9] + MNXM40333 [cytosol_9]
   Genes: HLX52_00290 or HLX52_00495 or HLX52_00705 or HLX52_05760

5250. MNXR105277_c8
   H2O [cytosol_8] + MNXM3 [cytosol_8] + MNXM729215 [cytosol_8] => Zinc [extracellular space] + MNXM1 [cytosol_8] + MNXM9 [cytosol_8] + MNXM40333 [cytosol_8]
   Genes: HLX50_07305 or HLX50_07780

5251. MNXR105277_c13
   MNXM3 [cytosol_13] + H2O [cytosol_13] + MNXM729215 [cytosol_13] => Zinc [extracellular space] + MNXM1 [cytosol_13] + MNXM40333 [cytosol_13] + MNXM9 [cytosol_13]
   Genes: HLV40_RS04835 or HLV40_RS04970 or HLV40_RS08575 or HLV40_RS09455

5252. MNXR105278_e1
   H+ [extracellular space] + MNXM729215 [cytosol_1] => Zinc [extracellular space] + MNXM1 [cytosol_1]
   Genes: HLX43_03190 or HLX43_06260 or HLX43_09280 or (HLX43_02785 and HLX43_03190) or (HLX43_02785 and HLX43_09280)

5253. MNXR190642_e9
   D-Alanyl-D-alanine [extracellular space] + H2O [cytosol_9] + MNXM3 [cytosol_9] => MNXM1 [cytosol_9] + MNXM9 [cytosol_9] + MNXM40333 [cytosol_9] + MNXM1104679 [cytosol_9]
   Genes: (HLX52_06995 and HLX52_07015) or (HLX52_06995 and HLX52_07010 and HLX52_07015) or (HLX52_06995 and HLX52_07005 and HLX52_07010 and HLX52_10190)

5254. MNXR154531_e9
   MNXM1092537 [extracellular space] + H2O [cytosol_9] + MNXM3 [cytosol_9] => MNXM1 [cytosol_9] + MNXM9 [cytosol_9] + MNXM40333 [cytosol_9] + MNXM1092537 [cytosol_9]
   Genes: HLX52_08145

5255. MNXR174968_e9
   L-alanine-L-glutamate [extracellular space] + H2O [cytosol_9] + MNXM3 [cytosol_9] => MNXM1 [cytosol_9] + MNXM9 [cytosol_9] + MNXM40333 [cytosol_9] + MNXM4026 [cytosol_9]
   Genes: HLX52_06995 and HLX52_07005 and HLX52_07010 and HLX52_10190

5256. MNXR154534_e9
   MNXM1092540 [extracellular space] + H2O [cytosol_9] + MNXM3 [cytosol_9] => MNXM1 [cytosol_9] + MNXM9 [cytosol_9] + MNXM40333 [cytosol_9] + MNXM1092540 [cytosol_9]
   Genes: HLX52_08145

5257. MNXR154537_e9
   L alaninylhistidine [extracellular space] + H2O [cytosol_9] + MNXM3 [cytosol_9] => MNXM1 [cytosol_9] + MNXM9 [cytosol_9] + MNXM40333 [cytosol_9] + MNXM1092541 [cytosol_9]
   Genes: HLX52_06995 and HLX52_07005 and HLX52_07010 and HLX52_10190

5258. MNXR154539_e9
   MNXM1092538 [extracellular space] + H2O [cytosol_9] + MNXM3 [cytosol_9] => MNXM1 [cytosol_9] + MNXM9 [cytosol_9] + MNXM40333 [cytosol_9] + MNXM1092538 [cytosol_9]
   Genes: HLX52_08145

5259. MNXR154540_e9
   L alaninylleucine [extracellular space] + H2O [cytosol_9] + MNXM3 [cytosol_9] => MNXM1 [cytosol_9] + MNXM9 [cytosol_9] + MNXM40333 [cytosol_9] + MNXM1092542 [cytosol_9]
   Genes: HLX52_06995 and HLX52_07005 and HLX52_07010 and HLX52_10190

5260. MNXR154541_e9
   MNXM1092539 [extracellular space] + H2O [cytosol_9] + MNXM3 [cytosol_9] => MNXM1 [cytosol_9] + MNXM9 [cytosol_9] + MNXM40333 [cytosol_9] + MNXM1092539 [cytosol_9]
   Genes: HLX52_08145

5261. MNXR154545_e9
   L alaninylthreonine [extracellular space] + H2O [cytosol_9] + MNXM3 [cytosol_9] => MNXM1 [cytosol_9] + MNXM9 [cytosol_9] + MNXM40333 [cytosol_9] + MNXM1092543 [cytosol_9]
   Genes: HLX52_06995 and HLX52_07005 and HLX52_07010 and HLX52_10190

5262. MNXR154547_e9
   MNXM1092536 [extracellular space] + H2O [cytosol_9] + MNXM3 [cytosol_9] => MNXM1 [cytosol_9] + MNXM9 [cytosol_9] + MNXM40333 [cytosol_9] + MNXM1092536 [cytosol_9]
   Genes: HLX52_08145

5263. MNXR154548_e9
   L alaninyltryptophan [extracellular space] + H2O [cytosol_9] + MNXM3 [cytosol_9] => MNXM1 [cytosol_9] + MNXM9 [cytosol_9] + MNXM40333 [cytosol_9] + MNXM1092544 [cytosol_9]
   Genes: HLX52_06995 and HLX52_07005 and HLX52_07010 and HLX52_10190

5264. MNXR96656_e9
   Cys Gly [extracellular space] + H2O [cytosol_9] + MNXM3 [cytosol_9] => MNXM1 [cytosol_9] + MNXM9 [cytosol_9] + MNXM40333 [cytosol_9] + MNXM683 [cytosol_9]
   Genes: (HLX52_06995 and HLX52_07015) or (HLX52_06995 and HLX52_07010 and HLX52_07015) or (HLX52_06995 and HLX52_07005 and HLX52_07010 and HLX52_10190)

5265. MNXR96706_e9
   Choline sulfate [extracellular space] + H2O [cytosol_9] + MNXM3 [cytosol_9] => MNXM1 [cytosol_9] + MNXM9 [cytosol_9] + MNXM40333 [cytosol_9] + MNXM1547 [cytosol_9]
   Genes: HLX52_04600

5266. MNXR96905_e9
   L-Carnitine [extracellular space] + H2O [cytosol_9] + MNXM3 [cytosol_9] => MNXM1 [cytosol_9] + MNXM9 [cytosol_9] + MNXM40333 [cytosol_9] + MNXM1105737 [cytosol_9]
   Genes: HLX52_04600

5267. MNXR97467_e9
   Ala L asp L [extracellular space] + H2O [cytosol_9] + MNXM3 [cytosol_9] => MNXM1 [cytosol_9] + MNXM9 [cytosol_9] + MNXM40333 [cytosol_9] + MNXM40494 [cytosol_9]
   Genes: HLX52_08145

5268. MNXR97468_e9
   Gly glu L C7H11N2O5 [extracellular space] + H2O [cytosol_9] + MNXM3 [cytosol_9] => MNXM1 [cytosol_9] + MNXM9 [cytosol_9] + MNXM40333 [cytosol_9] + MNXM8667 [cytosol_9]
   Genes: HLX52_08145

5269. MNXR97470_e9
   Met L ala L C8H16N2O3S [extracellular space] + H2O [cytosol_9] + MNXM3 [cytosol_9] => MNXM1 [cytosol_9] + MNXM9 [cytosol_9] + MNXM40333 [cytosol_9] + MNXM8868 [cytosol_9]
   Genes: HLX52_08145

5270. MNXR152138_e9
   Gly asp L C6H9N2O5 [extracellular space] + H2O [cytosol_9] + MNXM3 [cytosol_9] => MNXM1 [cytosol_9] + MNXM9 [cytosol_9] + MNXM40333 [cytosol_9] + MNXM731368 [cytosol_9]
   Genes: HLX52_08145

5271. MNXR97472_e9
   Gly pro L C7H12N2O3 [extracellular space] + H2O [cytosol_9] + MNXM3 [cytosol_9] => MNXM1 [cytosol_9] + MNXM9 [cytosol_9] + MNXM40333 [cytosol_9] + MNXM8670 [cytosol_9]
   Genes: HLX52_08145

5272. MNXR97474_e9
   Ala L glu L C8H13N2O5 [extracellular space] + H2O [cytosol_9] + MNXM3 [cytosol_9] => MNXM1 [cytosol_9] + MNXM9 [cytosol_9] + MNXM40333 [cytosol_9] + MNXM8263 [cytosol_9]
   Genes: HLX52_08145

5273. MNXR97479_e9
   Gly asn L C6H11N3O4 [extracellular space] + H2O [cytosol_9] + MNXM3 [cytosol_9] => MNXM1 [cytosol_9] + MNXM9 [cytosol_9] + MNXM40333 [cytosol_9] + MNXM8664 [cytosol_9]
   Genes: HLX52_08145

5274. MNXR190998_e9
   H+ [extracellular space] + Decanoate (n-C10:0) [extracellular space] + MNXM3 [cytosol_9] + MNXM727276 [cytosol_9] => MNXM1 [cytosol_9] + MNXM11 [cytosol_9] + MNXM728294 [cytosol_9] + MNXM1092836 [cytosol_9]
   Genes: HLX52_03490 or HLX52_13605

5275. MNXR191002_e9
   H+ [extracellular space] + Dodecanoate (n-C12:0) [extracellular space] + MNXM3 [cytosol_9] + MNXM727276 [cytosol_9] => MNXM1 [cytosol_9] + MNXM11 [cytosol_9] + MNXM728294 [cytosol_9] + MNXM1104435 [cytosol_9]
   Genes: HLX52_03490 or HLX52_13605

5276. MNXR191006_e9
   H+ [extracellular space] + Tetradecanoate (n-C14:0) [extracellular space] + MNXM3 [cytosol_9] + MNXM727276 [cytosol_9] => MNXM1 [cytosol_9] + MNXM11 [cytosol_9] + MNXM728294 [cytosol_9] + MNXM1104283 [cytosol_9]
   Genes: HLX52_03490 or HLX52_13605

5277. MNXR99149_e9
   H+ [extracellular space] + Tetradecenoate (n-C14:1) [extracellular space] + MNXM3 [cytosol_9] + MNXM727276 [cytosol_9] => MNXM1 [cytosol_9] + MNXM11 [cytosol_9] + MNXM728294 [cytosol_9] + MNXM2290 [cytosol_9]
   Genes: HLX52_03490 or HLX52_13605

5278. MNXR191010_e9
   H+ [extracellular space] + Hexadecanoate (n-C16:0) [extracellular space] + MNXM3 [cytosol_9] + MNXM727276 [cytosol_9] => MNXM1 [cytosol_9] + MNXM11 [cytosol_9] + MNXM728294 [cytosol_9] + MNXM1106160 [cytosol_9]
   Genes: HLX52_03490 or HLX52_13605

5279. MNXR191014_e9
   H+ [extracellular space] + Hexadecenoate (n-C16:1) [extracellular space] + MNXM3 [cytosol_9] + MNXM727276 [cytosol_9] => MNXM1 [cytosol_9] + MNXM11 [cytosol_9] + MNXM728294 [cytosol_9] + MNXM1106135 [cytosol_9]
   Genes: HLX52_03490 or HLX52_13605

5280. MNXR191018_e9
   H+ [extracellular space] + Octadecanoate (n-C18:0) [extracellular space] + MNXM3 [cytosol_9] + MNXM727276 [cytosol_9] => MNXM1 [cytosol_9] + MNXM11 [cytosol_9] + MNXM728294 [cytosol_9] + MNXM1104352 [cytosol_9]
   Genes: HLX52_03490 or HLX52_13605

5281. MNXR157250_e9
   H+ [extracellular space] + Vaccenic acid [extracellular space] + MNXM3 [cytosol_9] + MNXM727276 [cytosol_9] => MNXM1 [cytosol_9] + MNXM11 [cytosol_9] + MNXM728294 [cytosol_9] + MNXM4868 [cytosol_9]

5282. MNXR157251_e9
   H+ [extracellular space] + Petroselaidic acid [extracellular space] + MNXM3 [cytosol_9] + MNXM727276 [cytosol_9] => MNXM1 [cytosol_9] + MNXM11 [cytosol_9] + MNXM728294 [cytosol_9] + MNXM1094074 [cytosol_9]

5283. MNXR123407_e9
   H+ [extracellular space] + Octadecenoate (n-C18:1) [extracellular space] + MNXM3 [cytosol_9] + MNXM727276 [cytosol_9] => MNXM1 [cytosol_9] + MNXM11 [cytosol_9] + MNXM728294 [cytosol_9] + MNXM1105956 [cytosol_9]
   Genes: HLX52_03490 or HLX52_13605

5284. MNXR157253_e9
   H+ [extracellular space] + Linoleic acid (all cis C18:2) n-6 [extracellular space] + MNXM3 [cytosol_9] + MNXM727276 [cytosol_9] => MNXM1 [cytosol_9] + MNXM11 [cytosol_9] + MNXM728294 [cytosol_9] + MNXM735506 [cytosol_9]

5285. MNXR99204_e9
   H+ [extracellular space] + Hexanoate (n-C6:0) [extracellular space] + MNXM3 [cytosol_9] + MNXM727276 [cytosol_9] => MNXM1 [cytosol_9] + MNXM11 [cytosol_9] + MNXM728294 [cytosol_9] + MNXM1103616 [cytosol_9]
   Genes: HLX52_03490 or HLX52_13605

5286. MNXR191039_e9
   H+ [extracellular space] + Octanoate (n-C8:0) [extracellular space] + MNXM3 [cytosol_9] + MNXM727276 [cytosol_9] => MNXM1 [cytosol_9] + MNXM11 [cytosol_9] + MNXM728294 [cytosol_9] + MNXM1093479 [cytosol_9]
   Genes: HLX52_03490 or HLX52_13605

5287. MNXR157259_e9
   H+ [extracellular space] + Nonanoate [extracellular space] + MNXM3 [cytosol_9] + MNXM727276 [cytosol_9] => MNXM1 [cytosol_9] + MNXM11 [cytosol_9] + MNXM728294 [cytosol_9] + MNXM1093438 [cytosol_9]

5288. MNXR157260_e9
   H+ [extracellular space] + 10 Phenyldecanoic acid [extracellular space] + MNXM3 [cytosol_9] + MNXM727276 [cytosol_9] => MNXM1 [cytosol_9] + MNXM11 [cytosol_9] + MNXM728294 [cytosol_9] + MNXM1093834 [cytosol_9]

5289. MNXR157265_e9
   H+ [extracellular space] + 9 Phenylnonanoic acid [extracellular space] + MNXM3 [cytosol_9] + MNXM727276 [cytosol_9] => MNXM1 [cytosol_9] + MNXM11 [cytosol_9] + MNXM728294 [cytosol_9] + MNXM1094013 [cytosol_9]

5290. MNXR157266_e9
   H+ [extracellular space] + 6 acetylthiohexanoic acid [extracellular space] + MNXM3 [cytosol_9] + MNXM727276 [cytosol_9] => MNXM1 [cytosol_9] + MNXM11 [cytosol_9] + MNXM728294 [cytosol_9] + MNXM1091996 [cytosol_9]

5291. MNXR137724_c11
   4-Aminobutanoate [extracellular space] + H2O [cytosol_11] + MNXM3 [cytosol_11] => MNXM1 [cytosol_11] + MNXM40333 [cytosol_11] + MNXM9 [cytosol_11] + MNXM192 [cytosol_11]
   Genes: HRD57_01645

5292. MNXR103092_c11
   H+ [extracellular space] + Propionate (n-C3:0) [extracellular space] => MNXM1 [cytosol_11] + MNXM1094052 [cytosol_11]
   Genes: HRD57_01865

5293. export_MNXM1094052_11
   MNXM1094052 [cytosol_11] => Propionate (n-C3:0) [extracellular space]

5294. MNXR103093_c11
   Propionate (n-C3:0) [extracellular space] + Sodium [extracellular space] => MNXM1094052 [cytosol_11] + MNXM27 [cytosol_11]
   Genes: HRD57_01865

5295. MNXR188263_c11
   H+ [extracellular space] + Myo-Inositol [extracellular space] => MNXM1 [cytosol_11] + MNXM1105941 [cytosol_11]
   Genes: HRD57_10035

5296. MNXR188261_c11
   Myo-Inositol [extracellular space] + Sodium [extracellular space] => MNXM27 [cytosol_11] + MNXM1105941 [cytosol_11]
   Genes: HRD57_10035

5297. MNXR144945_c11
   H+ [extracellular space] + Galactose-e0 [extracellular space] => MNXM1 [cytosol_11] + MNXM1108176 [cytosol_11]
   Genes: HRD57_10035

5298. MNXR136627_c11
   Galactose-e0 [extracellular space] + MNXM73 [cytosol_11] => MNXM23 [cytosol_11] + MNXM1103987 [cytosol_11]
   Genes: HLV32_RS11885 and HLV32_RS11265 or HLV32_RS11880 or HLV32_RS11890

5299. MNXR126355_c11
   H+ [extracellular space] + MNXM461 [cytosol_11] => L-Arabinose-e0 [extracellular space] + MNXM1 [cytosol_11]
   Genes: HRD57_10035

5300. MNXR126356_c11
   H+ [extracellular space] + L-Arabinose-e0 [extracellular space] => MNXM1 [cytosol_11] + MNXM461 [cytosol_11]
   Genes: HRD57_10035

5301. MNXR100822_c9
   H+ [extracellular space] + L-Isoleucine [extracellular space] => MNXM1 [cytosol_9] + MNXM728337 [cytosol_9]

5302. MNXR100821_e11
   L-Isoleucine [extracellular space] + H2O [cytosol_11] + MNXM3 [cytosol_11] => MNXM1 [cytosol_11] + MNXM40333 [cytosol_11] + MNXM9 [cytosol_11] + MNXM728337 [cytosol_11]
   Genes: HRD57_01655 or HRD57_01660 or HRD57_01745 or HRD57_05315

5303. MNXR100822_e11
   H+ [extracellular space] + L-Isoleucine [extracellular space] => MNXM1 [cytosol_11] + MNXM728337 [cytosol_11]
   Genes: HRD57_00680 or HRD57_01355 or HRD57_08710

Subsystem: Transport